glyoxylatecycle, TCAcyclevariationIII(eukaryotic), TCAcyclevariationIV in an organism or community that the file does not name
Subsystem of PlantCoreMetabolism v2.0.0 (sshameer/DielLeafModeling), a genome-scale metabolic model of an organism or community that the file does not name. It holds 6 reactions.

1. ACONITATEDEHYDR-RXN:Aconitate hydratase (ACONITATEDEHYDR_RXN_c), EC 4.2.1.3
   Citrate ⇌ CIS-ACONITATE + H2O  (cytoplasm)

2. ACONITATEHYDR-RXN:NIL (ACONITATEHYDR_RXN_c), EC 4.2.1.3
   CIS-ACONITATE + H2O ⇌ THREO-DS-ISO-CITRATE  (cytoplasm)

3. CITSYN-RXN:Citrate (si)-synthase (CITSYN_RXN_x), EC 2.3.3.1
   H2O + OXALACETIC_ACID + ACETYL-COA → H+ + Citrate + CO-A  (peroxisome)

4. CITSYN-RXN:Citrate (si)-synthase (CITSYN_RXN_m), EC 2.3.3.1
   H2O + ACETYL-COA + OXALACETIC_ACID → CO-A + Citrate + H+  (mitochondrion)

5. ACONITATEDEHYDR-RXN:Aconitate hydratase (ACONITATEDEHYDR_RXN_m), EC 4.2.1.3
   Citrate ⇌ CIS-ACONITATE + H2O  (mitochondrion)

6. ACONITATEHYDR-RXN:NIL (ACONITATEHYDR_RXN_m), EC 4.2.1.3
   CIS-ACONITATE + H2O ⇌ THREO-DS-ISO-CITRATE  (mitochondrion)